Cysteine Metabolism in Clostridium stercorarium subsp stercorarium DSM 8532
Subsystem of EMBL GEMs Clostridium stercorarium subsp stercorarium DSM 8532, a genome-scale metabolic model of Clostridium stercorarium subsp stercorarium DSM 8532. It holds 12 reactions and 16 genes.
The model file names no subsystems; reactions are grouped by the subsystem or pathway that their identifiers have in BiGG, VMH, KEGG or MetaCyc, so a group may be only a fragment of its pathway.

1. Alanyl aminopeptidase (cys-gly) (AMPTASECG), EC 3.4.13.18
   Cys-Gly + H2O -> L-Cysteine + Glycine  (cytosol)
   Genes: WP_015358604.1 or WP_015360309.1

2. Cysteine Desulfhydrase (CYSDS), EC 4.4.1.8
   L-Cysteine + H2O -> Hydrogen sulfide + Ammonium + Pyruvate  (cytosol)
   Genes: WP_015359628.1

3. Cysteine synthase (CYSS), EC 2.5.1.65
   O-Acetyl-L-serine + Hydrogen sulfide -> Acetate + L-Cysteine + H+  (cytosol)
   Genes: WP_015359626.1 or WP_015359636.1

4. Cysteine desulfurase (CYSDSF)
   L-Cysteine -> L-Alanine + Sulfur  (cytosol)
   Genes: WP_015358604.1

5. Cysteine transaminase (CYSTA), EC 2.6.1.3
   2-Oxoglutarate + L-Cysteine <-> L-Glutamate + Mercaptopyruvate  (cytosol)
   Genes: WP_015359357.1

6. Sulfate adenyltransferase (SADT2), EC 2.7.7.4
   ATP + GTP + H2O + Sulfate -> Adenosine 5'-phosphosulfate + GDP + Phosphate + Diphosphate  (cytosol)
   Genes: WP_015360289.1 or (WP_015357904.1 and WP_015358774.1) or (WP_015357904.1 and WP_015359686.1)

7. Adenylyl-sulfate kinase (ADSK), EC 2.7.1.25
   Adenosine 5'-phosphosulfate + ATP -> ADP + H+ + 3'-Phosphoadenylyl sulfate  (cytosol)
   Genes: WP_015357974.1

8. Phosphoadenylyl-sulfate reductase (thioredoxin) (PAPSR), EC 1.8.4.8
   3'-Phosphoadenylyl sulfate + Reduced thioredoxin -> 2 H+ + Adenosine 3',5'-bisphosphate + Sulfite + Oxidized thioredoxin  (cytosol)
   Genes: WP_015358880.1

9. 3',5'-bisphosphate nucleotidase (BPNT), EC 3.1.3.7
   H2O + Adenosine 3',5'-bisphosphate -> AMP + Phosphate  (cytosol)
   Genes: WP_015357903.1

10. Phosphoadenylyl-sulfate reductase (glutaredoxin) (PAPSR2), EC 1.8.4.8
   Glutaredoxin (reduced) + 3'-Phosphoadenylyl sulfate -> Glutaredoxin (oxidized) + 2 H+ + Adenosine 3',5'-bisphosphate + Sulfite  (cytosol)
   Genes: WP_015360077.1

11. Serine O-acetyltransferase (SERAT), EC 2.3.1.30
   Acetyl-CoA + L-Serine <-> O-Acetyl-L-serine + CoA  (cytosol)
   Genes: WP_015484838.1

12. O-acetyl-L-serine sulfhydrylase (SLCYSS), EC 2.5.1.47
   O-Acetyl-L-serine + Thiosulfate -> Acetate + S-Sulfo-L-cysteine  (cytosol)
   Genes: WP_015484877.1

Genes: WP_015357974.1, WP_015358604.1, WP_015360309.1, WP_015357903.1, WP_015359628.1, WP_015359626.1, WP_015359636.1, WP_015359357.1, WP_015358880.1, WP_015360077.1, WP_015360289.1, WP_015357904.1, WP_015358774.1, WP_015359686.1, WP_015484838.1, WP_015484877.1